A KEGG organism pathway
Organism: Proteus hauseri (Prokaryotes > Bacteria > Enterobacteria > Proteus) (part 5 of 8)
Derived from the reference map by orthology, which does not show that the pathway is active here.

Reaction sequence 68 (genes listed for only part of it):
(5) UDP-L-Ara4FN <=> Undecaprenyl phosphate alpha-L-Ara4FN. UDP-L-Ara4FN + di-trans,poly-cis-Undecaprenyl phosphate <=> Undecaprenyl phosphate alpha-L-Ara4FN + UDP (R07661, EC 2.4.2.53). Catalysed by undecaprenyl-phosphate 4-deoxy-4-formamido-L-arabinose transferase: PH4a_14250.
(6) Undecaprenyl phosphate alpha-L-Ara4FN <=> Undecaprenyl phosphate alpha-L-Ara4N. Reaction R07662. No gene is listed for this step.

Reaction sequence 69 (genes listed for only part of it):
(1) Oxaloacetate + Propanoyl-CoA <=> 2-Methylcitrate. Reaction R00931. No gene is listed for this step.
(2) 2-Methylcitrate <=> 2-Methyl-trans-aconitate. Reaction R11263. No gene is listed for this step.
(3) 2-Methyl-trans-aconitate <=> (Z)-But-2-ene-1,2,3-tricarboxylate. Reaction R11264. No gene is listed for this step.
(4) (Z)-But-2-ene-1,2,3-tricarboxylate <=> (2S,3R)-3-Hydroxybutane-1,2,3-tricarboxylate. (2S,3R)-3-Hydroxybutane-1,2,3-tricarboxylate <=> (Z)-But-2-ene-1,2,3-tricarboxylate + H2O (R04425, EC 4.2.1.99). Catalysed by aconitate hydratase 2 / 2-methylisocitrate dehydratase: acnB; aconitate hydratase A / 2-methylisocitrate dehydratase: acnA.
(5) (2S,3R)-3-Hydroxybutane-1,2,3-tricarboxylate <=> Succinate. (2S,3R)-3-Hydroxybutane-1,2,3-tricarboxylate <=> Pyruvate + Succinate (R00409, EC 4.1.3.30). Catalysed by isocitrate/methylisocitrate lyase: PH4a_05365.
(6) Succinate <=> Fumarate. Reaction R02164 (PH4a_12185, sdhB, PH4a_12175, sdhD, PH4a_09335, PH4a_09330, PH4a_09325, PH4a_09320), as in step 8 of reaction sequence 6.
(7) Fumarate <=> (S)-Malate. Reaction R01082 (fumC), as in step 9 of reaction sequence 6.
(8) (S)-Malate <=> Oxaloacetate. Reaction R00342 (PH4a_08450), as in step 10 of reaction sequence 6.

Reaction sequence 70 (genes listed for only part of it):
(1) AMP <=> IMP. Reaction R00181. No gene is listed for this step.
(2) IMP <=> Inosine. IMP + H2O <=> Inosine + Orthophosphate (R01126, EC 3.1.3.5). Catalysed by 5'-nucleotidase: PH4a_10260; 5'/3'-nucleotidase: PH4a_03425; 5'-nucleotidase / UDP-sugar diphosphatase: ushA (PH4a_03190).
(3) From the substrate of step 1: AMP <=> Adenosine. AMP + H2O <=> Adenosine + Orthophosphate (R00183, EC 3.1.3.5). Catalysed by 5'-nucleotidase: PH4a_10260; 5'/3'-nucleotidase: PH4a_03425; 5'-nucleotidase / UDP-sugar diphosphatase: ushA.
(4) Adenosine <=> Inosine. Adenosine + H2O <=> Inosine + Ammonia (R01560, EC 3.5.4.4). Catalysed by adenosine deaminase: PH4a_14980, add (PH4a_15080); purine-nucleoside/S-methyl-5'-thioadenosine phosphorylase / adenosine deaminase: PH4a_11695.
(5) Inosine <=> Hypoxanthine. Inosine + Orthophosphate <=> Hypoxanthine + alpha-D-Ribose 1-phosphate (R01863, EC 2.4.2.1). Catalysed by purine-nucleoside phosphorylase: PH4a_11305; purine-nucleoside phosphorylase: deoD (PH4a_04360); purine-nucleoside/S-methyl-5'-thioadenosine phosphorylase / adenosine deaminase: PH4a_11695.
(6) Hypoxanthine <=> Xanthine. Reaction R01768 or R01769. No gene is listed for this step.
(7) Xanthine <=> Urate. Reaction R02103 or R02107. No gene is listed for this step.

Reaction sequence 71 (genes listed for only part of it):
(1) L-Glutamate <=> 4-Aminobutanoate. L-Glutamate <=> 4-Aminobutanoate + CO2 (R00261, EC 4.1.1.15). Catalysed by glutamate decarboxylase: PH4a_06555.
(2) 4-Aminobutanoate <=> Succinate semialdehyde. Reaction R01648 or R10178. No gene is listed for this step.
(3) Succinate semialdehyde <=> Succinate. Succinate semialdehyde + NAD+ + H2O <=> Succinate + NADH + H+ (R00713, EC 1.2.1.16). Catalysed by succinate-semialdehyde dehydrogenase / glutarate-semialdehyde dehydrogenase: gabD (PH4a_08380). Alternatively: Succinate semialdehyde + NADP+ + H2O <=> Succinate + NADPH + H+ (R00714, EC 1.2.1.16, 1.2.1.79). Catalysed by succinate-semialdehyde dehydrogenase / glutarate-semialdehyde dehydrogenase: gabD.

Reaction sequence 72 (genes listed for only part of it):
(1) Pyruvate <=> (R)-2-Methylmalate. Reaction R07399. No gene is listed for this step.
(2) (R)-2-Methylmalate <=> 2-Methylmaleate. (R)-2-Methylmalate <=> 2-Methylmaleate + H2O (R03896, EC 4.2.1.35). Catalysed by 3-isopropylmalate/(R)-2-methylmalate dehydratase large subunit: leuC; 3-isopropylmalate/(R)-2-methylmalate dehydratase small subunit: leuD.
(3) 2-Methylmaleate <=> D-erythro-3-Methylmalate. 2-Methylmaleate + H2O <=> D-erythro-3-Methylmalate (R03898, EC 4.2.1.35). Catalysed by 3-isopropylmalate/(R)-2-methylmalate dehydratase large subunit: leuC; 3-isopropylmalate/(R)-2-methylmalate dehydratase small subunit: leuD.
(4) D-erythro-3-Methylmalate <=> 2-Oxobutanoate. 2-Oxobutanoate + CO2 + NADH + H+ <=> D-erythro-3-Methylmalate + NAD+ (R00994, EC 1.1.1.85). Catalysed by 3-isopropylmalate dehydrogenase: leuB.

Reaction sequence 73 (genes listed for only part of it):
(1) L-Methionine <=> S-Adenosyl-L-methionine. Orthophosphate + Diphosphate + S-Adenosyl-L-methionine <=> ATP + L-Methionine + H2O (R00177, EC 2.5.1.6). Catalysed by S-adenosylmethionine synthetase: metK (PH4a_02435).
(2) S-Adenosyl-L-methionine <=> S-Adenosyl-L-homocysteine. Reaction R10404. No gene is listed for this step.
(3) S-Adenosyl-L-homocysteine <=> S-Ribosyl-L-homocysteine. S-Adenosyl-L-homocysteine + H2O <=> S-Ribosyl-L-homocysteine + Adenine (R00194, EC 3.2.2.9). Catalysed by adenosylhomocysteine nucleosidase: PH4a_11040.
(4) S-Ribosyl-L-homocysteine <=> L-Homocysteine. S-Ribosyl-L-homocysteine <=> (S)-4,5-Dihydroxypentane-2,3-dione + L-Homocysteine (R01291, EC 4.4.1.21). Catalysed by S-ribosylhomocysteine lyase: PH4a_11615.
(5) L-Homocysteine <=> L-Cystathionine. Reaction R10305. No gene is listed for this step.
(6) L-Cystathionine <=> L-Cysteine. Reaction R01001. No gene is listed for this step.

Reaction sequence 74 (genes listed for only part of it):
(1) D-Glucose 1-phosphate <=> UDP-glucose. UTP + D-Glucose 1-phosphate <=> Diphosphate + UDP-glucose (R00289, EC 2.7.7.9). Catalysed by UTP--glucose-1-phosphate uridylyltransferase: galU (PH4a_16775).
(2) UDP-glucose <=> Amylose. Reaction R00292. No gene is listed for this step.
(3) From the substrate of step 1: D-Glucose 1-phosphate <=> ADP-glucose. Reaction R00948. No gene is listed for this step.
(4) ADP-glucose <=> Amylose. ADP-glucose + Amylose <=> ADP + Amylose (R02421, EC 2.4.1.21). Catalysed by starch synthase: PH4a_15480.
(5) Amylose <=> Starch (R02110, EC 2.4.1.18). Catalysed by 1,4-alpha-glucan branching enzyme: PH4a_15465.

Reaction sequence 75 (genes listed for only part of it):
(1) 5-(2-Hydroxyethyl)-4-methylthiazole <=> 4-Methyl-5-(2-phosphooxyethyl)thiazole. Reaction R04448. No gene is listed for this step.
(2) New starting compound: 4-Amino-5-hydroxymethyl-2-methylpyrimidine <=> 4-Amino-2-methyl-5-(phosphooxymethyl)pyrimidine. ATP + 4-Amino-5-hydroxymethyl-2-methylpyrimidine <=> ADP + 4-Amino-2-methyl-5-(phosphooxymethyl)pyrimidine (R03471, EC 2.7.1.49). Catalysed by hydroxymethylpyrimidine/phosphomethylpyrimidine kinase: thiD.
(3) 4-Amino-2-methyl-5-(phosphooxymethyl)pyrimidine <=> 4-Amino-5-hydroxymethyl-2-methylpyrimidine diphosphate. Reaction R04509 (thiD), as in step 7 of reaction sequence 17.
(4) 4-Amino-5-hydroxymethyl-2-methylpyrimidine diphosphate + 4-Methyl-5-(2-phosphooxyethyl)thiazole <=> Thiamin monophosphate. 4-Amino-5-hydroxymethyl-2-methylpyrimidine diphosphate + 4-Methyl-5-(2-phosphooxyethyl)thiazole <=> Diphosphate + Thiamin monophosphate (R03223, EC 2.5.1.3). Catalysed by thiamine-phosphate pyrophosphorylase: PH4a_05470.

Reaction sequence 76 (genes listed for only part of it):
(1) L-Arginine <=> Agmatine. L-Arginine <=> Agmatine + CO2 (R00566, EC 4.1.1.19). Catalysed by arginine decarboxylase: PH4a_02430.
(2) Agmatine <=> Putrescine. Agmatine + H2O <=> Putrescine + Urea (R01157, EC 3.5.3.11). Catalysed by agmatinase: speB (PH4a_02425).
(3) New starting compound: S-Adenosyl-L-methionine <=> S-Adenosylmethioninamine. Reaction R00178. No gene is listed for this step.
(4) S-Adenosylmethioninamine + Putrescine <=> Spermidine. Reaction R01920. No gene is listed for this step.

Reaction sequence 77 (genes listed for only part of it):
(1) Triacylglycerol <=> 1,2-Diacyl-sn-glycerol. Triacylglycerol + H2O <=> 1,2-Diacyl-sn-glycerol + Fatty acid (R02250, EC 3.1.1.3). Catalysed by triacylglycerol lipase: PH4a_14015.
(2) 1,2-Diacyl-sn-glycerol <=> 1-Acylglycerol. 1,2-Diacyl-sn-glycerol + H2O <=> 1-Acylglycerol + Fatty acid (R02687, EC 3.1.1.3). Catalysed by triacylglycerol lipase: PH4a_14015.
(3) 1-Acylglycerol <=> Glycerol. Reaction R01351. No gene is listed for this step.

Reaction sequence 78:
(1) Starch <=> D-Glucose 1-phosphate. Starch + Orthophosphate <=> Amylose + D-Glucose 1-phosphate (R02111, EC 2.4.1.1). Catalysed by glycogen phosphorylase: PH4a_15485; glycogen debranching enzyme: glgX (PH4a_15470).
(2) D-Glucose 1-phosphate <=> D-Glucose 6-phosphate (R08639, EC 5.4.2.2). Catalysed by phosphoglucomutase: PH4a_12115.

Reaction sequence 79 (genes listed for only part of it):
(1) GMP <=> Guanosine. GMP + H2O <=> Guanosine + Orthophosphate (R01227, EC 3.1.3.5). Catalysed by 5'-nucleotidase: PH4a_10260; 5'/3'-nucleotidase: PH4a_03425; 5'-nucleotidase / UDP-sugar diphosphatase: ushA.
(2) Guanosine <=> Guanine. Guanosine + Orthophosphate <=> Guanine + alpha-D-Ribose 1-phosphate (R02147, EC 2.4.2.1). Catalysed by purine-nucleoside phosphorylase: PH4a_11305; purine-nucleoside phosphorylase: deoD; purine-nucleoside/S-methyl-5'-thioadenosine phosphorylase / adenosine deaminase: PH4a_11695.
(3) Guanine <=> Xanthine. Reaction R01676. No gene is listed for this step.
(4) Xanthine <=> Urate. Reaction R02103 or R02107. No gene is listed for this step.

Reaction sequence 80 (genes listed for only part of it):
(1) Sedoheptulose 7-phosphate <=> D-glycero-alpha-D-manno-Heptose 7-phosphate (R09769, EC 5.3.1.28). Catalysed by D-sedoheptulose 7-phosphate isomerase: gmhA.
(2) D-glycero-alpha-D-manno-Heptose 7-phosphate <=> D-glycero-alpha-D-manno-Heptose 1,7-bisphosphate. Reaction R09770. No gene is listed for this step.
(3) D-glycero-alpha-D-manno-Heptose 1,7-bisphosphate <=> D-glycero-alpha-D-manno-Heptose 1-phosphate. D-glycero-alpha-D-manno-Heptose 1,7-bisphosphate + H2O <=> D-glycero-alpha-D-manno-Heptose 1-phosphate + Orthophosphate (R09771, EC 3.1.3.83). Catalysed by D-glycero-D-manno-heptose 1,7-bisphosphate phosphatase: PH4a_03545.
(4) D-glycero-alpha-D-manno-Heptose 1-phosphate <=> GDP-D-glycero-alpha-D-manno-heptose. Reaction R09772. No gene is listed for this step.

Further reactions:
  3-Oxopropanoate <=> 3-Hydroxypropanoate. 3-Hydroxypropanoate + NADP+ <=> 3-Oxopropanoate + NADPH + H+ (R09289, EC 1.1.1.-). Catalysed by 3-hydroxy acid dehydrogenase / malonic semialdehyde reductase: PH4a_15040.
  3-Hydroxypropionyl-CoA <=> Propenoyl-CoA. 3-Hydroxypropionyl-CoA <=> Propenoyl-CoA + H2O (R03045, EC 4.2.1.17). Catalysed by 3-hydroxyacyl-CoA dehydrogenase / enoyl-CoA hydratase / 3-hydroxybutyryl-CoA epimerase: PH4a_00795; 3-hydroxyacyl-CoA dehydrogenase / enoyl-CoA hydratase / 3-hydroxybutyryl-CoA epimerase / enoyl-CoA isomerase: PH4a_09125.
  Propenoyl-CoA <=> Propanoyl-CoA. Propanoyl-CoA + NADP+ <=> Propenoyl-CoA + NADPH + H+ (R00919, EC 1.3.1.-). Catalysed by acrylyl-CoA reductase (NADPH): PH4a_09580.
  Propanoyl-CoA <=> (S)-Methylmalonyl-CoA. ATP + Propanoyl-CoA + HCO3- <=> ADP + Orthophosphate + (S)-Methylmalonyl-CoA (R01859, EC 6.4.1.3). Catalysed by acetyl-CoA/propionyl-CoA/long-chain acyl-CoA carboxylase, biotin carboxylase, biotin carboxyl carrier protein: PH4a_09195.
  2-Hydroxymuconate <=> gamma-Oxalocrotonate (R03966, EC 5.3.2.6). Catalysed by 4-oxalocrotonate tautomerase: PH4a_05785.
  Acetaldehyde <=> Acetyl-CoA. Acetaldehyde + CoA + NAD+ <=> Acetyl-CoA + NADH + H+ (R00228, EC 1.2.1.10). Catalysed by acetaldehyde dehydrogenase (acetylating): PH4a_05135; acetaldehyde dehydrogenase / alcohol dehydrogenase: PH4a_16755.
  2-Hydroxy-5-methyl-cis,cis-muconate <=> 2-Oxo-5-methyl-cis-muconate (R05389, EC 5.3.2.6). Catalysed by 4-oxalocrotonate tautomerase: PH4a_05785.
  3-Oxo-OPC8-CoA <=> OPC6-CoA. OPC6-CoA + Acetyl-CoA <=> CoA + 3-Oxo-OPC8-CoA (R07891, EC 2.3.1.16). Catalysed by acetyl-CoA acyltransferase: PH4a_00800, PH4a_09120.
  3-Oxo-OPC6-CoA <=> OPC4-CoA. OPC4-CoA + Acetyl-CoA <=> CoA + 3-Oxo-OPC6-CoA (R07895, EC 2.3.1.16). Catalysed by acetyl-CoA acyltransferase: PH4a_00800, PH4a_09120.
  3-Oxo-OPC4-CoA <=> (+)-7-Isojasmonic acid CoA. (+)-7-Isojasmonic acid CoA + Acetyl-CoA <=> CoA + 3-Oxo-OPC4-CoA (R07899, EC 2.3.1.16). Catalysed by acetyl-CoA acyltransferase: PH4a_00800, PH4a_09120.
  2-Oxoglutarate <=> L-Glutamate. L-Glutamate + NADP+ + H2O <=> 2-Oxoglutarate + Ammonia + NADPH + H+ (R00248, EC 1.4.1.13, 1.4.1.4). Catalysed by glutamate dehydrogenase (NADP+): PH4a_06600; glutamate synthase (NADPH) large chain: PH4a_09805; glutamate synthase (NADPH) small chain: PH4a_09800.
  5'-Methylthioadenosine <=> 5-Methylthio-D-ribose. 5'-Methylthioadenosine + H2O <=> Adenine + 5-Methylthio-D-ribose (R01401, EC 3.2.2.9). Catalysed by adenosylhomocysteine nucleosidase: PH4a_11040.
  5'-Methylthioadenosine <=> S-Methyl-5-thio-D-ribose 1-phosphate. 5'-Methylthioadenosine + Orthophosphate <=> Adenine + S-Methyl-5-thio-D-ribose 1-phosphate (R01402, EC 2.4.2.28). Catalysed by purine-nucleoside/S-methyl-5'-thioadenosine phosphorylase / adenosine deaminase: PH4a_11695.
  4-Methylthio-2-oxobutanoic acid <=> L-Methionine. 4-Methylthio-2-oxobutanoic acid + L-Glutamate <=> L-Methionine + 2-Oxoglutarate (R07396, EC 2.6.1.57). Catalysed by aromatic-amino-acid transaminase: PH4a_05265.
  trans-Anhydromevalonate 5-phosphate <=> Isopentenyl phosphate. trans-Anhydromevalonate 5-phosphate <=> Isopentenyl phosphate + CO2 (R12895, EC 4.1.1.126). Catalysed by flavin prenyltransferase: PH4a_00670.
  5-Oxopentanoate <=> Glutarate. 5-Oxopentanoate + NAD+ + H2O <=> Glutarate + NADH + H+ (R02401, EC 1.2.1.20). Catalysed by succinate-semialdehyde dehydrogenase / glutarate-semialdehyde dehydrogenase: gabD.
  (S)-2-Hydroxyglutarate <=> 2-Oxoglutarate. (S)-2-Hydroxyglutarate + Quinone <=> 2-Oxoglutarate + Hydroquinone (R12217, EC 1.1.5.13). Catalysed by (S)-2-hydroxyglutarate dehydrogenase: PH4a_16455.
  L-Lysine <=> D-Lysine (R00460, EC 5.1.1.10). Catalysed by amino-acid racemase: PH4a_00590.
  (R)-2-Hydroxyglutarate <=> 2-Oxoglutarate (R13036, EC 1.1.-.-). Catalysed by (R)-2-hydroxyglutarate dehydrogenase: PH4a_14350.
  Hydroxypyruvate <=> D-Glycerate. D-Glycerate + NAD+ <=> Hydroxypyruvate + NADH + H+ (R01388, EC 1.1.1.81). Catalysed by glyoxylate/hydroxypyruvate/2-ketogluconate reductase: PH4a_01925; glyoxylate/hydroxypyruvate reductase: PH4a_16315.
  D-Glycerate <=> 2-Phospho-D-glycerate. D-Glycerate + ATP <=> 2-Phospho-D-glycerate + ADP (R08572, EC 2.7.1.165). Catalysed by glycerate 2-kinase: PH4a_09455.
  2-Phosphoglycolate <=> Glycolate. 2-Phosphoglycolate + H2O <=> Glycolate + Orthophosphate (R01334, EC 3.1.3.18). Catalysed by phosphoglycolate phosphatase: PH4a_06705.
  Hydroxypyruvate <=> D-Glycerate. D-Glycerate + NADP+ <=> Hydroxypyruvate + NADPH + H+ (R01392, EC 1.1.1.79, 1.1.1.81). Catalysed by glyoxylate/hydroxypyruvate/2-ketogluconate reductase: PH4a_01925; glyoxylate/hydroxypyruvate reductase: PH4a_16315.
  Uridine <=> alpha-D-Ribose 1-phosphate. Uridine + Orthophosphate <=> Uracil + alpha-D-Ribose 1-phosphate (R01876, EC 2.4.2.3). Catalysed by uridine phosphorylase: PH4a_09050.
  Cob(II)yrinate a,c diamide <=> Adenosyl cobyrinate a,c diamide. 2 ATP + 2 Cob(II)yrinate a,c diamide + [Reduced NADPH---hemoprotein reductase] <=> 2 Triphosphate + 2 Adenosyl cobyrinate a,c diamide + [Oxidized NADPH---hemoprotein reductase] (R12184, EC 2.5.1.17). Catalysed by cob(I)alamin adenosyltransferase: cobO (PH4a_14820).
  5-Carboxy-2-pentenoyl-CoA <=> (3S)-3-Hydroxyadipyl-CoA. 5-Carboxy-2-pentenoyl-CoA + H2O <=> (3S)-3-Hydroxyadipyl-CoA (R06942, EC 4.2.1.17). Catalysed by 3-hydroxyacyl-CoA dehydrogenase / enoyl-CoA hydratase / 3-hydroxybutyryl-CoA epimerase: PH4a_00795; 3-hydroxyacyl-CoA dehydrogenase / enoyl-CoA hydratase / 3-hydroxybutyryl-CoA epimerase / enoyl-CoA isomerase: PH4a_09125.
  (3S)-3-Hydroxyadipyl-CoA <=> 3-Oxoadipyl-CoA. (3S)-3-Hydroxyadipyl-CoA + NAD+ <=> 3-Oxoadipyl-CoA + NADH + H+ (R06941, EC 1.1.1.35). Catalysed by 3-hydroxyacyl-CoA dehydrogenase / enoyl-CoA hydratase / 3-hydroxybutyryl-CoA epimerase: PH4a_00795; 3-hydroxyacyl-CoA dehydrogenase / enoyl-CoA hydratase / 3-hydroxybutyryl-CoA epimerase / enoyl-CoA isomerase: PH4a_09125.
  3-Oxoadipyl-CoA <=> Succinyl-CoA. Succinyl-CoA + Acetyl-CoA <=> CoA + 3-Oxoadipyl-CoA (R00829, EC 2.3.1.16). Catalysed by acetyl-CoA acyltransferase: PH4a_00800, PH4a_09120.
  3,4-Dihydroxy-L-phenylalanine <=> 4,5-seco-Dopa. 3,4-Dihydroxy-L-phenylalanine + Oxygen <=> 4,5-seco-Dopa (R08836, EC 1.13.11.-). Catalysed by 4,5-DOPA dioxygenase extradiol: PH4a_04000.
  Coproporphyrin III <=> Fe-coproporphyrin III. Fe-coproporphyrin III + 2 H+ <=> Coproporphyrin III + Fe2+ (R11329, EC 4.99.1.9). Catalysed by protoporphyrin/coproporphyrin ferrochelatase: PH4a_03220.
  Nicotinate D-ribonucleotide <=> Deamino-NAD+. ATP + Nicotinate D-ribonucleotide <=> Diphosphate + Deamino-NAD+ (R03005, EC 2.7.7.1, 2.7.7.18). Catalysed by nicotinate-nucleotide adenylyltransferase: PH4a_11900; HTH-type transcriptional regulator, transcriptional repressor of NAD biosynthesis genes: PH4a_04455.
  Deamino-NAD+ <=> NAD+. ATP + Deamino-NAD+ + L-Glutamine + H2O <=> AMP + Diphosphate + NAD+ + L-Glutamate (R00257, EC 6.3.5.1). Catalysed by NAD+ synthase (glutamine-hydrolysing): PH4a_01580.
  L-Leucine <=> 4-Methyl-2-oxopentanoate. L-Leucine + 2-Oxoglutarate <=> 4-Methyl-2-oxopentanoate + L-Glutamate (R01090, EC 2.6.1.42). Catalysed by branched-chain amino acid aminotransferase: PH4a_07980.
  Oxaloacetate <=> L-Aspartate. L-Aspartate + 2-Oxoglutarate <=> Oxaloacetate + L-Glutamate (R00355, EC 2.6.1.1). Catalysed by aspartate aminotransferase: PH4a_13145.
  Pyruvate <=> L-Alanine. L-Alanine + 2-Oxoglutarate <=> Pyruvate + L-Glutamate (R00258, EC 2.6.1.2). Catalysed by alanine-synthesizing transaminase: PH4a_00535.
  N-Acetyl-L-citrulline <=> L-Citrulline. N-Acetyl-L-citrulline + H2O <=> Acetate + L-Citrulline (R09107, EC 3.5.1.16). Catalysed by acetylornithine deacetylase: PH4a_07575.
  Anthraniloyl-CoA <=> 2-Methylquinolin-4-ol. Anthraniloyl-CoA + 2 Malonyl-CoA <=> 2-Methylquinolin-4-ol + 3 CO2 + 3 CoA (R12049, EC 2.3.1.-). Catalysed by acyl carrier protein: PH4a_13620.
  Indoleglycerol phosphate <=> Indole. Indoleglycerol phosphate <=> Indole + D-Glyceraldehyde 3-phosphate (R02340, EC 4.2.1.20). Catalysed by tryptophan synthase alpha chain: PH4a_14770; tryptophan synthase beta chain: trpB.
  L-2-Amino-6-oxoheptanedioate <=> meso-2,6-Diaminoheptanedioate. meso-2,6-Diaminoheptanedioate + NADP+ + H2O <=> L-2-Amino-6-oxoheptanedioate + Ammonia + NADPH + H+ (R02755, EC 1.4.1.16). Catalysed by diaminopimelate dehydrogenase: PH4a_10775.
  Acetate <=> Acetyl-CoA. ATP + Acetate + CoA <=> AMP + Diphosphate + Acetyl-CoA (R00235, EC 6.2.1.1). Catalysed by acetyl-CoA synthetase: acs (PH4a_06725).
  CO2 <=> Formate. CO2 + Hydrogen <=> Formate (R12754, EC 1.17.98.5). Catalysed by formate dehydrogenase (hydrogenase) / hydrogen-dependent carbon dioxide reductase: PH4a_06485, PH4a_09270.
  5,10-Methylenetetrahydrofolate <=> 5-Methyltetrahydrofolate. 5-Methyltetrahydrofolate + NAD+ <=> 5,10-Methylenetetrahydrofolate + NADH + H+ (R07168, EC 1.5.1.54). Catalysed by methylenetetrahydrofolate reductase (NADH): metF (PH4a_06155).
  2-Dehydro-3-deoxy-D-gluconate <=> 2-Dehydro-3-deoxy-6-phospho-D-gluconate. ATP + 2-Dehydro-3-deoxy-D-gluconate <=> ADP + 2-Dehydro-3-deoxy-6-phospho-D-gluconate (R01541, EC 2.7.1.45). Catalysed by 2-dehydro-3-deoxygluconokinase: PH4a_02650.
  Thiamin monophosphate <=> Thiamine. Thiamin monophosphate + H2O <=> Thiamine + Orthophosphate (R02135, EC 3.1.3.1, 3.1.3.100). Catalysed by alkaline phosphatase: PH4a_04440; ribosome biogenesis GTPase / thiamine phosphate phosphatase: PH4a_08245.
  2-trans,6-trans-Farnesal <=> Farnesoic acid. 2-trans,6-trans-Farnesal + NAD+ + H2O <=> Farnesoic acid + NADH + H+ (R08146, EC 1.2.1.3). Catalysed by aldehyde dehydrogenase (NAD+): PH4a_02480.
  5-Hydroxyisourate <=> 5-Hydroxy-2-oxo-4-ureido-2,5-dihydro-1H-imidazole-5-carboxylate. 5-Hydroxyisourate + H2O <=> 5-Hydroxy-2-oxo-4-ureido-2,5-dihydro-1H-imidazole-5-carboxylate (R06601, EC 3.5.2.17). Catalysed by 5-hydroxyisourate hydrolase: PH4a_13925.
  L-Threonine <=> 2-Oxobutanoate. L-Threonine <=> 2-Oxobutanoate + Ammonia (R00996, EC 4.3.1.19). Catalysed by threonine dehydratase: ilvA (PH4a_07990).
  7,8-Dihydroneopterin 3'-triphosphate <=> 6-Pyruvoyltetrahydropterin. 7,8-Dihydroneopterin 3'-triphosphate <=> 6-Pyruvoyltetrahydropterin + Triphosphate (R04286, EC 4.2.3.12). Catalysed by 6-pyruvoyltetrahydropterin/6-carboxytetrahydropterin synthase: queD.
  N-Acetyl-D-mannosamine <=> N-Acetyl-D-mannosamine 6-phosphate. ATP + N-Acetyl-D-mannosamine <=> ADP + N-Acetyl-D-mannosamine 6-phosphate (R02705, EC 2.7.1.60). Catalysed by N-acylmannosamine kinase: PH4a_06460.
  Ammonia <=> L-Glutamine. ATP + L-Glutamate + Ammonia <=> ADP + Orthophosphate + L-Glutamine (R00253, EC 6.3.1.2). Catalysed by glutamine synthetase: glnA (PH4a_05960).
  Very-long-chain acyl-CoA <=> Very-long-chain alpha-carboxyacyl-CoA. ATP + Very-long-chain acyl-CoA + HCO3- <=> ADP + Orthophosphate + Very-long-chain alpha-carboxyacyl-CoA (R13256, EC 6.4.1.-). Catalysed by acetyl-CoA/propionyl-CoA/long-chain acyl-CoA carboxylase, biotin carboxylase, biotin carboxyl carrier protein: PH4a_09195.
  (2R)-3-Sulfolactate <=> 3-Sulfopyruvate. (2R)-3-Sulfolactate + NAD+ <=> 3-Sulfopyruvate + NADH + H+ (R07136, EC 1.1.1.37). Catalysed by malate dehydrogenase: PH4a_08450.
  O-Phospho-L-homoserine <=> L-Threonine. O-Phospho-L-homoserine + H2O <=> L-Threonine + Orthophosphate (R01466, EC 4.2.3.1). Catalysed by threonine synthase: PH4a_10030.
  Reduced FMN <=> FMN. Reduced FMN + NAD+ <=> FMN + NADH + H+ (R05705, EC 1.5.1.36, 1.5.1.41). Catalysed by flavin reductase (NADH): hpaC (PH4a_11160); NAD(P)H-flavin reductase: PH4a_09115.
  Ascorbate <=> L-Ascorbate 6-phosphate. Protein N(pi)-phospho-L-histidine + Ascorbate <=> Protein histidine + L-Ascorbate 6-phosphate (R07671, EC 2.7.1.194). Catalysed by ascorbate PTS system EIIA or EIIAB component: cmtB (PH4a_00645); ascorbate PTS system EIIB component: PH4a_00640; ascorbate PTS system EIIC component: PH4a_00635.
  L-Serine <=> Pyruvate. L-Serine <=> Pyruvate + Ammonia (R00220, EC 4.3.1.17, 4.3.1.19). Catalysed by L-serine dehydratase: PH4a_12830, PH4a_17690; threonine dehydratase: ilvA.
  3-Aminopropanal <=> beta-Alanine. 3-Aminopropanal + NAD+ + H2O <=> beta-Alanine + NADH + H+ (R00904, EC 1.2.1.3). Catalysed by aldehyde dehydrogenase (NAD+): PH4a_02480.
  8-Amino-7-(carboxyamino)nonanoate <=> Dethiobiotin. 8-Amino-7-(carboxyamino)nonanoate + ATP <=> Dethiobiotin + ADP + Orthophosphate (R12934, EC 6.3.3.3). Catalysed by dethiobiotin synthetase: bioD, PH4a_15025.
  Decaprenol phosphate + UDP-N-acetyl-D-glucosamine <=> GlcNAc-pyrophosphoryldecaprenol. UDP-N-acetyl-D-glucosamine + Decaprenol phosphate <=> UMP + GlcNAc-pyrophosphoryldecaprenol (R12075, EC 2.7.8.35). Catalysed by UDP-GlcNAc:undecaprenyl-phosphate/decaprenyl-phosphate GlcNAc-1-phosphate transferase: PH4a_08030.
  1D-myo-Inositol 3-phosphate <=> myo-Inositol. 1D-myo-Inositol 3-phosphate + H2O <=> myo-Inositol + Orthophosphate (R01187, EC 3.1.3.25). Catalysed by myo-inositol-1(or 4)-monophosphatase: PH4a_01540.
  N4-Acetylaminobutanal <=> 4-Acetamidobutanoate. N4-Acetylaminobutanal + NAD+ + H2O <=> 4-Acetamidobutanoate + NADH + H+ (R05050, EC 1.2.1.3). Catalysed by aldehyde dehydrogenase (NAD+): PH4a_02480.
  (S)-Malate <=> Pyruvate + CO2. (S)-Malate + NADP+ <=> Pyruvate + CO2 + NADPH + H+ (R00216, EC 1.1.1.40). Catalysed by malate dehydrogenase (oxaloacetate-decarboxylating)(NADP+): PH4a_17390.
  sn-Glycerol 3-phosphate <=> 1-Acyl-sn-glycerol 3-phosphate. sn-Glycerol 3-phosphate + Acyl-CoA <=> 1-Acyl-sn-glycerol 3-phosphate + CoA (R00851, EC 2.3.1.15). Catalysed by glycerol-3-phosphate O-acyltransferase: PH4a_05305.
  1-Acyl-sn-glycerol 3-phosphate <=> Phosphatidate. Phosphatidate + CoA <=> 1-Acyl-sn-glycerol 3-phosphate + Acyl-CoA (R02241, EC 2.3.1.51). Catalysed by 1-acyl-sn-glycerol-3-phosphate acyltransferase: PH4a_03955.
  2,5-Dioxopentanoate <=> 2-Oxoglutarate. 2,5-Dioxopentanoate + NADP+ + H2O <=> 2-Oxoglutarate + NADPH + H+ (R00264, EC 1.2.1.3). Catalysed by aldehyde dehydrogenase (NAD+): PH4a_02480.
  (S)-1-Pyrroline-5-carboxylate <=> L-Proline. L-Proline + NAD+ <=> (S)-1-Pyrroline-5-carboxylate + NADH + H+ (R01248, EC 1.5.1.2). Catalysed by pyrroline-5-carboxylate reductase: PH4a_11385.
  1,6-Anhydro-N-acetyl-beta-muramate <=> N-Acetylmuramic acid 6-phosphate. ATP + 1,6-Anhydro-N-acetyl-beta-muramate + H2O <=> ADP + N-Acetylmuramic acid 6-phosphate (R12755, EC 2.7.1.170). Catalysed by anhydro-N-acetylmuramic acid kinase: PH4a_14510.
  dTDP-4-amino-4,6-dideoxy-D-glucose <=> dTDP-4-acetamido-4,6-dideoxy-D-glucose. Acetyl-CoA + dTDP-4-amino-4,6-dideoxy-D-glucose <=> CoA + dTDP-4-acetamido-4,6-dideoxy-D-glucose (R10174, EC 2.3.1.209). Catalysed by dTDP-4-amino-4,6-dideoxy-D-glucose acyltransferase: PH4a_07375.
  Prephenate <=> L-Arogenate. Oxaloacetate + L-Arogenate <=> L-Aspartate + Prephenate (R01731, EC 2.6.1.57). Catalysed by aromatic-amino-acid transaminase: PH4a_05265.
  alpha-D-Glucose 6-phosphate <=> D-Glucose 1-phosphate. D-Glucose 1-phosphate <=> alpha-D-Glucose 6-phosphate (R00959, EC 5.4.2.2). Catalysed by phosphoglucomutase: PH4a_12115.
  L-Ornithine <=> D-Ornithine (R00672, EC 5.1.1.10). Catalysed by amino-acid racemase: PH4a_00590.
  L-Arogenate <=> L-Phenylalanine. L-Arogenate <=> L-Phenylalanine + H2O + CO2 (R00691, EC 4.2.1.51). Catalysed by chorismate mutase / prephenate dehydratase: pheA.
  N-Acetyl-D-glucosamine <=> N-Acetyl-D-glucosamine 6-phosphate. ATP + N-Acetyl-D-glucosamine <=> ADP + N-Acetyl-D-glucosamine 6-phosphate (R01201, EC 2.7.1.59). Catalysed by N-acetylglucosamine kinase: PH4a_06895.
  L-Ornithine <=> Putrescine. L-Ornithine <=> Putrescine + CO2 (R00670, EC 4.1.1.17). Catalysed by ornithine decarboxylase: PH4a_03125.
  Hexadecanoic acid <=> Palmitoyl-CoA. ATP + Hexadecanoic acid + CoA <=> AMP + Palmitoyl-CoA + Diphosphate (R01280, EC 6.2.1.3). Catalysed by long-chain-fatty-acid---CoA ligase: PH4a_02380, PH4a_16115.
  Ubiquinone + NADH + H+ => Ubiquinol + NAD+. Ubiquinone + NADH + H+ + 4 H+ <=> Ubiquinol + NAD+ + 4 H+ (R11945, EC 7.1.1.2). Catalysed by NADH-quinone oxidoreductase subunit A: PH4a_00520; NADH-quinone oxidoreductase subunit B: PH4a_00515; NADH-quinone oxidoreductase subunit E: PH4a_00505; NADH-quinone oxidoreductase subunit F: PH4a_00500; NADH-quinone oxidoreductase subunit G: PH4a_00495; NADH-quinone oxidoreductase subunit H: PH4a_00490; NADH-quinone oxidoreductase subunit I: PH4a_00485; NADH-quinone oxidoreductase subunit J: PH4a_00480; NADH-quinone oxidoreductase subunit K: PH4a_00475; NADH-quinone oxidoreductase subunit L: PH4a_00470; NADH-quinone oxidoreductase subunit M: PH4a_00465; NADH-quinone oxidoreductase subunit N: PH4a_00460; NADH-quinone oxidoreductase subunit C/D: PH4a_00510.
  D-Ribose 5-phosphate <=> 5-Phospho-alpha-D-ribose 1-diphosphate. ATP + D-Ribose 5-phosphate <=> AMP + 5-Phospho-alpha-D-ribose 1-diphosphate (R01049, EC 2.7.6.1). Catalysed by ribose-phosphate pyrophosphokinase: PH4a_16370.
  2-Oxoadipate <=> Glutaryl-CoA. 2-Oxoadipate + CoA + NAD+ <=> Glutaryl-CoA + CO2 + NADH + H+ (R01933, EC 1.2.1.-). Catalysed by dihydrolipoyl dehydrogenase: lpdA; 2-oxoglutarate dehydrogenase E2 component (dihydrolipoamide succinyltransferase): PH4a_12200.
  Malonyl-[acyl-carrier protein] + Hexadecanoyl-[acp] <=> 3-Oxostearoyl-[acp]. Hexadecanoyl-[acp] + Malonyl-[acyl-carrier protein] <=> 3-Oxostearoyl-[acp] + Acyl-carrier protein + CO2 (R07762, EC 2.3.1.179, 2.3.1.41). Catalysed by 3-oxoacyl-[acyl-carrier-protein] synthase I: PH4a_00730; 3-oxoacyl-[acyl-carrier-protein] synthase II: fabF.
  3-Oxostearoyl-[acp] <=> (3R)-3-Hydroxyoctadecanoyl-[acyl-carrier protein]. 3-Oxostearoyl-[acp] + NADPH + H+ <=> (3R)-3-Hydroxyoctadecanoyl-[acyl-carrier protein] + NADP+ (R07763, EC 1.1.1.100). Catalysed by 3-oxoacyl-[acyl-carrier protein] reductase: PH4a_13615.
  (3R)-3-Hydroxyoctadecanoyl-[acyl-carrier protein] <=> (2E)-Octadecenoyl-[acp]. (3R)-3-Hydroxyoctadecanoyl-[acyl-carrier protein] <=> (2E)-Octadecenoyl-[acp] + H2O (R07764, EC 2.3.1.-, 4.2.1.-). Catalysed by 3-hydroxyacyl-[acyl-carrier-protein] dehydratase: fabZ, PH4a_12600.
  (2E)-Octadecenoyl-[acp] <=> Octadecanoyl-[acyl-carrier protein]. (2E)-Octadecenoyl-[acp] + NADH + H+ <=> Octadecanoyl-[acyl-carrier protein] + NAD+ (R07765, EC 1.3.1.9). Catalysed by enoyl-[acyl-carrier protein] reductase I: PH4a_14540.
  Octanoic acid <=> [Lipoyl-carrier protein E2]-N6-octanoyl-L-lysine. ATP + Octanoic acid + Lipoyl-carrier protein E2 <=> [Lipoyl-carrier protein E2]-N6-octanoyl-L-lysine + AMP + Diphosphate (R12429, EC 6.3.1.20). Catalysed by lipoate---protein ligase: lplA (PH4a_14285).

Name of this pathway: Metabolic pathways - Proteus hauseri
KEGG pathway phau01100
